One subsystem of Caenorhabditis_elegans_metabolic_network_model_iCEL1273 (LewisLabUCSD/celegans_reconciliation), a genome-scale metabolic model of Caenorhabditis elegans: 13 reactions and 17 genes.

1. ATP:D-mannose 6-phosphotransferase
   ATP + D-Mannose => ADP + H+ + D-Mannose 6-phosphate  (cytosol)
   Genes: hxk-1 [F14B4.2] or hxk-2 [H25P06.1] or hxk-3 [Y77E11A.1]

2. D-mannose-6-phosphate aldose-ketose-isomerase
   D-Mannose 6-phosphate <=> D-Fructose 6-phosphate  (cytosol)
   Genes: C05C8.7 or ZK632.4

3. ATP:D-fructose-6-phosphate 2-phosphotransferase
   ATP + D-Fructose 6-phosphate => ADP + D-Fructose 2,6-bisphosphate + H+  (cytosol)
   Genes: pfkb-1.2 or pfkb-1.1

4. D-Fructose-2,6-bisphosphate 2-phosphohydrolase
   D-Fructose 2,6-bisphosphate + H2O => D-Fructose 6-phosphate + Phosphate  (cytosol)
   Genes: pfkb-1.1 or pfkb-1.2

5. D-mannose 6-phosphate 1,6-phosphomutase
   D-Mannose 1-phosphate <=> D-Mannose 6-phosphate  (cytosol)
   Genes: F52B11.2

6. D-sorbitol reductase
   D-Glucose + H+ + NADPH <=> NADP+ + D-Sorbitol  (cytosol)
   Genes: Y39G8B.1

7. D-sorbitol dehydrogenase
   NAD+ + D-Sorbitol <=> D-Fructose + H+ + NADH  (cytosol)
   Genes: R04B5.5 or R04B5.6

8. ATP:D-fructose 6-phosphotransferase
   ATP + D-Fructose => ADP + D-Fructose 6-phosphate + H+  (cytosol)
   Genes: hxk-1 [F14B4.2] or hxk-2 [H25P06.1] or hxk-3 [Y77E11A.1]

9. GTP:alpha-D-mannose-1-phosphate guanylyltransferase
   GTP + H+ + D-Mannose 1-phosphate <=> GDP-D-mannose + Diphosphate  (cytosol)
   Genes: tag-335 or Y47D9A.1

10. GDP-mannose 4,6-hydro-lyase (GDP-4-dehydro-6-deoxy-D-mannose-forming)
   GDP-D-mannose => GDP-4-dehydro-6-deoxy-D-mannose + H2O  (cytosol)
   Genes: bre-1 or gmd-2

11. GDP-L-fucose:NADP+ 4-oxidoreductase (3,5-epimerizing)
   GDP-4-dehydro-6-deoxy-D-mannose + H+ + NADPH <=> GDP-L-fucose + NADP+  (cytosol)
   Genes: ger-1

12. GDP:alpha-D-glucose 1-phosphate guanylyltransferase
   GDP-D-glucose + Phosphate <=> D-Glucose 1-phosphate + GDP + H+  (cytosol)
   Genes: mcp-1

13. GTP:alpha-D-glucose-1-phosphate guanylyltransferase
   GTP + H+ + D-Glucose 1-phosphate <=> GDP-D-glucose + Diphosphate  (cytosol)
   Genes: tag-335 or Y47D9A.1

Genes: C05C8.7, ZK632.4, hxk-1, hxk-2, hxk-3, pfkb-1.1, pfkb-1.2, R04B5.5, R04B5.6, Y39G8B.1, F52B11.2, tag-335, Y47D9A.1, bre-1, gmd-2, ger-1, mcp-1

Subsystem: Fructose and mannose metabolism